output_orthofinder_from_UTI89 (PaulineGHG/aucomana): D-galacturonate degradation I
Organism: an organism or community that the file does not name
5 reactions and 7 genes.

1. altronate oxidoreductase
   NAD+ + D-altronate <-> H+ + NADH + D-tagaturonate  (cytosol)
   Genes: LF82_2401

2. uronate isomerase
   aldehydo-D-galacturonate <-> D-tagaturonate  (cytosol)
   Genes: LF82_2402

3. altronate hydrolase
   D-altronate -> H2O + 2-dehydro-3-deoxy-D-gluconate  (cytosol)
   Genes: LF82_2400

4. hypothetical sugar kinase YdjH
   2-dehydro-3-deoxy-D-gluconate + ATP -> H+ + 2-dehydro-3-deoxy-D-gluconate 6-phosphate + ADP  (cytosol)
   Genes: (LF82_2894) or (LF82_1142)

5. 2-keto-3-deoxygluconate 6-phosphate aldolase
   2-dehydro-3-deoxy-D-gluconate 6-phosphate -> pyruvate + D-glyceraldehyde 3-phosphate  (cytosol)
   Genes: (LF82_0546) or (LF82_599)